Lysine biosynthesis in Corynebacterium ureicelerivorans
Subsystem of KBase model GCF_000747315.1, a genome-scale metabolic model of Corynebacterium ureicelerivorans. It holds 8 reactions and 6 genes.
The model file names no subsystems; reactions are grouped by the subsystem or pathway that their identifiers have in BiGG, VMH, KEGG or MetaCyc, so a group may be only a fragment of its pathway.

- L-2-Amino-6-oxopimelate → H2O + H+ + tetrahydrodipicolinate in the cytosol. rxn03012 (EC 3.5.99.-), no gene assigned. KEGG R04336.
- CoA + N-Succinyl-L-2-amino-6-oxopimelate → H2O + Succinyl-CoA + tetrahydrodipicolinate in the cytosol. Succinyl-CoA:2,3,4,5-tetrahydropyridine-2,6-dicarboxylate N-succinyltransferase (EC 2.3.1.117), encoded by CUREI_RS04560. KEGG R04365.
- H2O + N-Succinyl-L-2,6-diaminopimelate ⇌ Succinate + LL-2,6-Diaminopimelate in the cytosol. N-Succinyl-LL-2,6-diaminoheptanedioate amidohydrolase (EC 3.5.1.18), encoded by CUREI_RS04575. KEGG R02734.
- LL-2,6-Diaminopimelate ⇌ meso-2,6-Diaminopimelate in the cytosol. LL-2,6-Diaminoheptanedioate 2-epimerase (EC 5.1.1.7), encoded by CUREI_RS06940. KEGG R02735.
- ATP + meso-2,6-Diaminopimelate + UDP-N-acetylmuramoyl-L-alanyl-D-glutamate → ADP + Phosphate + H+ + UDP-N-acetylmuramoyl-L-alanyl-D-gamma-glutamyl-meso-2-6-diaminopimelate in the cytosol. UDP-N-acetylmuramoyl-L-alanyl-D-glutamate:(L)-meso-2,6-diaminoheptanedioate gamma-ligase (ADP-forming) (EC 6.3.2.13), encoded by CUREI_RS07750. KEGG R02788.
- ATP + Ala-Ala + UDP-N-acetylmuramoyl-L-alanyl-D-gamma-glutamyl-meso-2-6-diaminopimelate → ADP + Phosphate + H+ + UDP-N-acetylmuramoyl-L-alanyl-D-glutamyl-6-carboxy-L-lysyl-D-alanyl- D-alanine in the cytosol. UDP-N-acetylmuramoyl-L-alanyl-D-glutamyl-meso-2,6-diaminoheptanedioate:D-alanyl-D-alanine ligase(ADP-forming) (EC 6.3.2.10, 6.3.2.15), no gene assigned. KEGG R04617.
- H+ + meso-2,6-Diaminopimelate → CO2 + L-Lysine in the cytosol. meso-2,6-diaminoheptanedioate carboxy-lyase (L-lysine-forming) (EC 4.1.1.20), encoded by CUREI_RS04865 and CUREI_RS11805. KEGG R00451.
- NADPH + H+ + Dihydrodipicolinate → NADP + tetrahydrodipicolinate in the cytosol. 2,3,4,5-Tetrahydrodipicolinate:NADP+ oxidoreductase (EC 1.3.1.26), no gene assigned. KEGG R04199.